erythritol biosynthesis I in an organism or community that the file does not name
Subsystem of B_wexlerae (DriesClose/Validation-PaRMMoSaHN), a genome-scale metabolic model of an organism or community that the file does not name. It holds 4 reactions and 2 genes.

- NADP + Ethanol <=> H+ + NADPH + Acetaldehyde in the cytosol. Ethanol:NADP+ oxidoreductase (EC 1.1.1.2), encoded by KMAKEL_02950. KEGG R00746; MetaNetX MNXR95726.
- NADP + Glycerol <=> H+ + NADPH + D-Glyceraldehyde in the cytosol. Glycerol:NADP+ oxidoreductase (EC 1.1.1.21, 1.1.1.139), encoded by KMAKEL_02950 or KMAKEL_16290. KEGG R01041; MetaNetX MNXR95711.
- NADP + Tryptophol <=> H+ + NADPH + Indoleacetaldehyde in the cytosol. indole-3-ethanol:NADP+ oxidoreductase (EC 1.1.1.2), encoded by KMAKEL_02950. KEGG R02680; MetaNetX MNXR107662.
- NADP + 6-Hydroxyhexanoate <=> H+ + NADPH + 6-Oxohexanoate in the cytosol. 6-Hydroxyhexanoate:NADP+ oxidoreductase (EC 1.1.1.2), encoded by KMAKEL_02950. KEGG R05231; MetaNetX MNXR109407.